Peptide metabolism in Bradyrhizobium japonicum USDA 6
Subsystem of AGORA2 Bradyrhizobium japonicum USDA 6, a genome-scale metabolic model of Bradyrhizobium japonicum USDA 6, version 2.01. It holds 18 reactions and 4 genes.

1. Hydrolysis of L-alanyl-L-aspartate, EC 3.4.11.23
   L-alanyl-L-aspartate + H2O <=> L-alanine + L-aspartate  (cytosol)
   Genes: (g.23376.CDS.3604 or g.23376.CDS.8377) or g.23376.CDS.5281 or g.23376.CDS.8392

2. Hydrolysis of L-alanyl-L-glutamine, EC 3.4.11.23
   L-alanyl-L-glutamine + H2O <=> L-alanine + L-glutamine  (cytosol)
   Genes: (g.23376.CDS.3604 or g.23376.CDS.8377) or g.23376.CDS.5281 or g.23376.CDS.8392

3. Hydrolysis of L-alanyl-L-glutamate, EC 3.4.11.23
   L-alanyl-L-glutamate + H2O <=> L-alanine + L-glutamate  (cytosol)
   Genes: (g.23376.CDS.8377 or g.23376.CDS.3604) or g.23376.CDS.5281 or g.23376.CDS.8392

4. Hydrolysis of L-alanylglycine, EC 3.4.11.23
   L-alanylglycine + H2O <=> L-alanine + Glycine  (cytosol)
   Genes: (g.23376.CDS.3604 or g.23376.CDS.8377) or g.23376.CDS.5281 or g.23376.CDS.8392

5. Hydrolysis of L-alanyl-L-histidine, EC 3.4.11.23
   L-alanyl-L-histidine + H2O <=> L-alanine + L-histidine  (cytosol)
   Genes: (g.23376.CDS.3604 or g.23376.CDS.8377) or g.23376.CDS.5281 or g.23376.CDS.8392

6. Hydrolysis of L-alanyl-L-leucine, EC 3.4.11.23
   L-alanyl-L-leucine + H2O <=> L-alanine + L-leucine  (cytosol)
   Genes: (g.23376.CDS.3604 or g.23376.CDS.8377) or g.23376.CDS.5281 or g.23376.CDS.8392

7. Hydrolysis of L-alanyl-L-threonine, EC 3.4.11.23
   L-alanyl-L-threonine + H2O <=> L-alanine + L-threonine  (cytosol)
   Genes: (g.23376.CDS.3604 or g.23376.CDS.8377) or g.23376.CDS.5281 or g.23376.CDS.8392

8. Hydrolysis of L-methionyl-L-alanine, EC 3.4.11.23
   H2O + L-methionyl-L-alanine <=> L-alanine + L-methionine  (cytosol)
   Genes: (g.23376.CDS.3604 or g.23376.CDS.8377) or g.23376.CDS.5281 or g.23376.CDS.8392

9. Hydrolysis of Glycyl-L-methionine, EC 3.4.11.23
   Glycyl-L-methionine + H2O <=> Glycine + L-methionine  (cytosol)
   Genes: (g.23376.CDS.8377 or g.23376.CDS.3604) or g.23376.CDS.5281 or g.23376.CDS.8392

10. Hydrolysis of Glycyl-L-asparagine, EC 3.4.11.23
   Glycyl-L-asparagine + H2O <=> L-asparagine + Glycine  (cytosol)
   Genes: (g.23376.CDS.8377 or g.23376.CDS.3604) or g.23376.CDS.5281 or g.23376.CDS.8392

11. Hydrolysis of Glycyl-L-aspartate, EC 3.4.11.23
   Glycyl-L-aspartate + H2O <=> L-aspartate + Glycine  (cytosol)
   Genes: (g.23376.CDS.8377 or g.23376.CDS.3604) or g.23376.CDS.5281 or g.23376.CDS.8392

12. Hydrolysis of Glycyl-L-glutamine, EC 3.4.11.23
   Glycyl-L-glutamine + H2O <=> L-glutamine + Glycine  (cytosol)
   Genes: (g.23376.CDS.3604 or g.23376.CDS.8377) or g.23376.CDS.5281 or g.23376.CDS.8392

13. Hydrolysis of Glycyl-L-glutamate, EC 3.4.11.23
   Glycyl-L-glutamate + H2O <=> L-glutamate + Glycine  (cytosol)
   Genes: (g.23376.CDS.3604 or g.23376.CDS.8377) or g.23376.CDS.5281 or g.23376.CDS.8392

14. Hydrolysis of Glycylleucine, EC 3.4.11.2
   Glycylleucine + H2O <=> Glycine + L-leucine  (cytosol)
   Genes: (g.23376.CDS.8377 or g.23376.CDS.3604) or g.23376.CDS.5281 or g.23376.CDS.8392

15. Hydrolysis of Glycylphenylalanine, EC 3.4.11.2
   Glycylphenylalanine + H2O <=> Glycine + L-phenylalanine  (cytosol)
   Genes: (g.23376.CDS.8377 or g.23376.CDS.3604) or g.23376.CDS.5281 or g.23376.CDS.8392

16. Hydrolysis of Prolylglycine, EC 3.4.13.18
   Glycylproline + H2O <=> Glycine + L-proline  (cytosol)
   Genes: (g.23376.CDS.3604 or g.23376.CDS.8377) or g.23376.CDS.5281 or g.23376.CDS.8392

17. Hydrolysis of Glycyl-L-tyrosine, EC 3.4.11.23
   Glycyl-L-tyrosine + H2O <=> Glycine + L-tyrosine  (cytosol)
   Genes: (g.23376.CDS.3604 or g.23376.CDS.8377) or g.23376.CDS.5281 or g.23376.CDS.8392

18. Gly-Cys aminopeptidase
   Gly-Cys + H2O => L-cysteine + Glycine  (cytosol)
   Genes: (g.23376.CDS.8377 or g.23376.CDS.3604) or g.23376.CDS.5281 or g.23376.CDS.8392